Path2Models BMID000000140720: Benzoxazinoid biosynthesis
Organism: Mycobacterium bovis (strain BCG / Pasteur 1173P2)
1 reaction and 3 genes.
The model assigns no subsystems; reactions are grouped by the KEGG pathway of their KEGG reaction, so a group may be only a fragment of its pathway. Arrows are two-way because the pipeline did not curate directions.

- indole + D-glyceraldehyde 3-phosphate <=> (1S,2R)-1-C-(indol-3-yl)glycerol 3-phosphate(2-) in the intracellular. (1S,2R)-1-C-(indol-3-yl)glycerol 3-phosphate D-glyceraldehyde-3-phosphate-lyase (EC 4.1.2.8, 4.2.1.20), encoded by BCG_1651 or MetaCyc_GJW7_1675_MONOMER or MetaCyc_GJW7_1676_MONOMER.